De Novo Triacylglycerol Biosynthesis TG(i-21:0/14:0/i-13:0) (SMP0040814, PW041718)

Organism: Homo sapiens
Category: Metabolite Pathway / Metabolic

Summary:
A triglyceride (TG, triacylglycerol, TAG, or triacylglyceride) is an ester derived from glycerol and three fatty acids. Triglycerides are the main constituents of body fat in humans and other animals, as well as vegetable fat. They are also present in the blood to enable the bidirectional transference of adipose fat and blood glucose from the liver, and are a major component of human skin oils. (Wikipedia) De novo biosynthesis of triglycerides is also known as the phosphatidic acid pathway, and it is mainly associated with the liver and adipose tissue. All membrane-localized enzymes are coloured dark green in the image. First, dihydroxyacetone phosphate (or glycerone phosphate) from glycolysis is used by the cytosolic enzyme glycerol-3-phosphate dehydrogenase [NAD(+)] to synthesize sn-glycerol 3-phosphate. Second, the mitochondrial outer membrane enzyme glycerol-3-phosphate acyltransferase esterifies an acyl-group to the sn-1 position of sn-glycerol 3-phosphate to form 1-acyl-sn-glycerol 3-phosphate (lysophosphatidic acid or LPA). The next three steps are localized to the endoplasmic reticulum membrane. The enzyme 1-acyl-sn-glycerol-3-phosphate acyltransferase converts LPA into phosphatidic acid (1,2-diacyl-sn-glycerol 3-phosphate) by esterifying an acyl-group to the sn-2 position of the glycerol backbone. Next, magnesium-dependent phosphatidate phosphatase catalyzes the conversion of phosphatidic acid into diacylglycerol. Last, the enzyme diacylglycerol O-acyltransferase synthesizes triacylglycerol from diacylglycerol and a fatty acyl-CoA.

Reactions:
1. NADH + Dihydroxyacetone phosphate + Hydrogen Ion => NAD + Glycerol 3-phosphate; enzyme: Glycerol-3-phosphate dehydrogenase [NAD(+)], cytoplasmic (GPD1)
2. Isoheneicosanoyl-CoA + Glycerol 3-phosphate => Coenzyme A + LPA(i-21:0/0:0); enzyme: Glycerol-3-phosphate acyltransferase 1, mitochondrial (GPAM)
3. LPA(i-21:0/0:0) + Tetradecanoyl-CoA => Coenzyme A + PA(i-21:0/14:0); enzyme: 1-acyl-sn-glycerol-3-phosphate acyltransferase alpha (AGPAT1)
4. Water + PA(i-21:0/14:0) => DG(i-21:0/14:0/0:0) + Phosphate; enzyme: Phosphatidate phosphatase LPIN1 (LPIN1)
5. DG(i-21:0/14:0/0:0) + Isotridecanoyl-CoA => Coenzyme A + TG(i-21:0/14:0/i-13:0); enzyme: Diacylglycerol O-acyltransferase 1 (DGAT1)

Linked pathways:
Glycolysis via Dihydroxyacetone phosphate

Proteins:
Glycerol-3-phosphate acyltransferase 1, mitochondrial (GPAM, Q9HCL2); Glycerol-3-phosphate dehydrogenase [NAD(+)], cytoplasmic (GPD1, P21695); 1-acyl-sn-glycerol-3-phosphate acyltransferase alpha (AGPAT1, Q99943); Diacylglycerol O-acyltransferase 1 (DGAT1, O75907); Phosphatidate phosphatase LPIN1 (LPIN1, Q14693)

Metabolites:
Coenzyme A; DG(i-21:0/14:0/0:0); Dihydroxyacetone phosphate; Glycerol 3-phosphate; Hydrogen Ion; Isoheneicosanoyl-CoA; Isotridecanoyl-CoA; LPA(i-21:0/0:0); NAD; NADH; PA(i-21:0/14:0); Phosphate; TG(i-21:0/14:0/i-13:0); Tetradecanoyl-CoA; Water

References:
PMID 18238778, PMID 21873652, PMID 16214399, PMID 8944226, PMID 24549054, PMID 7772607, PMID 14702039, PMID 17974005